Pyruvate metabolism II: acetyl-CoA, acetogenesis from pyruvate in Pseudomonas aeruginosa PAO1
Subsystem of Pseudomonas_aeruginosa_PAO1_SEED_model (yw595/SEED), a genome-scale metabolic model of Pseudomonas aeruginosa PAO1. It holds 4 reactions and 9 genes.

reaction | equation | compartment | EC | gene rule | PMID
2-(alpha-Hydroxyethyl)thiamine diphosphate:lipoamide | Lipoamide + 2-Hydroxyethyl-ThPP <=> TPP + S-Acetyldihydrolipoamide | cytosol | 1.2.4.1 | peg.5012 | -
acetyl-CoA:enzyme N6-(dihydrolipoyl)lysine S-acetyltransferase | Acetyl-CoA + Dihydrolipoamide <=> CoA + S-Acetyldihydrolipoamide | cytosol | 2.3.1.12 | peg.5013 | -
Acetaldehyde:NAD+ oxidoreductase | H2O + NAD + Acetaldehyde => NADH + Acetate + 2 H+ | cytosol | 1.2.1.5 | (peg.1984) or (peg.220) or (peg.367) or (peg.4021) or (peg.4188) or (peg.5309) | -
Acetyl phosphate phosphohydrolase | H2O + Acetylphosphate => Phosphate + Acetate + 2 H+ | cytosol | 3.6.1.7 | peg.955 | -